One subsystem of 69823.0 (lanl/friendlyNets), a genome-scale metabolic model of Selenomonas sputigena: 8 reactions and 6 genes.
The model file names no subsystems; reactions are grouped by the subsystem or pathway that their identifiers have in BiGG, VMH, KEGG or MetaCyc, so a group may be only a fragment of its pathway.

- Toxopyrimidine + ATP => 4-Amino-5-phosphomethyl-2-methylpyrimidine + ADP + H+ in the cytosol. ATP:4-amino-5-hydroxymethyl-2-methylpyrimidine 5-phosphotransferase (EC 2.7.1.49), encoded by WP_265070642.1.
- ATP + H+ + 4-Amino-5-phosphomethyl-2-methylpyrimidine => ADP + 4-Amino-2-methyl-5-diphosphomethylpyrimidine in the cytosol. ATP:4-amino-2-methyl-5-phosphomethylpyrimidine phosphotransferase (EC 2.7.4.7), encoded by WP_265070642.1.
- 4-Methyl-5--2-phosphoethyl-thiazole + 4-Amino-2-methyl-5-diphosphomethylpyrimidine => Thiamine phosphate + PPi in the cytosol. 2-methyl-4-amino-5-hydroxymethylpyrimidine-diphosphate:4-methyl-5-(2-phosphoethyl)-thiazole 2-methyl-4-aminopyridine-5-methenyltransferase (EC 2.5.1.3), encoded by WP_265070437.1.
- 2 H+ + 4-Amino-2-methyl-5-diphosphomethylpyrimidine + 2-(2-Carboxy-4-methylthiazol-5-yl)ethyl phosphate => CO2 + PPi + Thiamine phosphate in the cytosol. thiamine-phosphate diphosphorylase (EC 2.5.1.3), encoded by WP_265070437.1.
- S-Adenosyl-L-methionine + AIR <=> CO + Formate + L-Methionine + H+ + 4-Amino-5-phosphomethyl-2-methylpyrimidine + 5'-Deoxyadenosine in the cytosol. thiC (gene name) (EC 4.1.99.17), encoded by WP_265071207.1.
- Thiamin + ATP => TPP + AMP + H+ in the cytosol. ATP:thiamine diphosphotransferase (EC 2.7.6.2), encoded by WP_265071260.1.
- Pyruvate + H+ + Glyceraldehyde3-phosphate => CO2 + 1-deoxy-D-xylulose5-phosphate in the cytosol. 1-Deoxy-D-xylulose-5-phosphate pyruvate-lyase (carboxylating) (EC 2.2.1.7), encoded by WP_265071488.1.
- (2R,5Z)-4-methyl-5-[2-(phosphonatooxy)ethylidene]-2,5-dihydro-1,3-thiazole-2-carboxylate => 2-(2-Carboxy-4-methylthiazol-5-yl)ethyl phosphate in the cytosol. 2-(2-carboxy-4-methylthiazol-5-yl)ethyl phosphate isomerase (EC 5.3.99.10), encoded by WP_265070965.1.

Genes: WP_265070437.1, WP_265070642.1, WP_265071260.1, WP_265071488.1, WP_265070965.1, WP_265071207.1

Subsystem: Thiamine metabolism